Transport in Latilactobacillus curvatus
Subsystem of Latilactobacillus_curvatus_ELA214002_testmultiplegenomes (TheMEMOLab/SalmonMicrobialGenomeAtlas_SMGA), a genome-scale metabolic model of Latilactobacillus curvatus. It holds 118 reactions and 96 genes.
The model file names no subsystems; reactions are grouped by the subsystem or pathway that their identifiers have in BiGG, VMH, KEGG or MetaCyc, so a group may be only a fragment of its pathway.

1. trehalose transport via PEP Pyr PTS
   Trehalose [extracellular space] + Phosphoenolpyruvate [cytosol] ⇌ Pyruvate [cytosol] + Alpha,alpha'-Trehalose 6-phosphate [cytosol]
   Genes: Latilactobacillus_curvatus_ELA214002__testmultiplegenomes.RAST.CDS.664 or Latilactobacillus_curvatus_ELA214002__testmultiplegenomes.RAST.CDS.664 or Latilactobacillus_curvatus_ELA214002__testmultiplegenomes.RAST.CDS.664 or Latilactobacillus_curvatus_ELA214002__testmultiplegenomes.RAST.CDS.1115

2. N Acetyl D glucosamine transport via PEP Pyr PTS
   N-Acetyl-D-glucosamine [extracellular space] + Phosphoenolpyruvate [cytosol] ⇌ Pyruvate [cytosol] + N-Acetyl-D-glucosamine 6-phosphate [cytosol]
   Genes: Latilactobacillus_curvatus_ELA214002__testmultiplegenomes.RAST.CDS.1115 and Latilactobacillus_curvatus_ELA214002__testmultiplegenomes.RAST.CDS.662

3. arbutin transport via PEP Pyr PTS
   Arbutin [extracellular space] + Phosphoenolpyruvate [cytosol] ⇌ Pyruvate [cytosol] + Arbutin 6-phosphate [cytosol]
   Genes: Latilactobacillus_curvatus_ELA214002__testmultiplegenomes.RAST.CDS.1115

4. cellobiose transport via PEP Pyr PTS
   Cellobiose [extracellular space] + Phosphoenolpyruvate [cytosol] ⇌ Pyruvate [cytosol] + 6-Phospho-beta-D-glucosyl-(1,4)-D-glucose [cytosol]
   Genes: Latilactobacillus_curvatus_ELA214002__testmultiplegenomes.RAST.CDS.230 or Latilactobacillus_curvatus_ELA214002__testmultiplegenomes.RAST.CDS.244 or (Latilactobacillus_curvatus_ELA214002__testmultiplegenomes.RAST.CDS.912 or Latilactobacillus_curvatus_ELA214002__testmultiplegenomes.RAST.CDS.1109 or Latilactobacillus_curvatus_ELA214002__testmultiplegenomes.RAST.CDS.1108 or Latilactobacillus_curvatus_ELA214002__testmultiplegenomes.RAST.CDS.375 or Latilactobacillus_curvatus_ELA214002__testmultiplegenomes.RAST.CDS.1239 or Latilactobacillus_curvatus_ELA214002__testmultiplegenomes.RAST.CDS.245) or Latilactobacillus_curvatus_ELA214002__testmultiplegenomes.RAST.CDS.1809

5. D fructose transport via PEP Pyr PTS
   D-Fructose [extracellular space] + Phosphoenolpyruvate [cytosol] ⇌ Pyruvate [cytosol] + D-Fructose 1-phosphate [cytosol]
   Genes: Latilactobacillus_curvatus_ELA214002__testmultiplegenomes.RAST.CDS.1728 or Latilactobacillus_curvatus_ELA214002__testmultiplegenomes.RAST.CDS.1115 or Latilactobacillus_curvatus_ELA214002__testmultiplegenomes.RAST.CDS.1728 or Latilactobacillus_curvatus_ELA214002__testmultiplegenomes.RAST.CDS.1728

6. Galactitol transport via PEP Pyr PTS
   Galactitol [extracellular space] + Phosphoenolpyruvate [cytosol] ⇌ Pyruvate [cytosol] + Galactitol 1-phosphate [cytosol]
   Genes: Latilactobacillus_curvatus_ELA214002__testmultiplegenomes.RAST.CDS.1115

7. D glucosamine transport via PEP Pyr PTS
   D-Glucosamine [extracellular space] + Phosphoenolpyruvate [cytosol] ⇌ Pyruvate [cytosol] + D-Glucosamine 6-phosphate [cytosol]
   Genes: Latilactobacillus_curvatus_ELA214002__testmultiplegenomes.RAST.CDS.1115

8. maltose transport via PEP Pyr PTS
   Maltose [extracellular space] + Phosphoenolpyruvate [cytosol] ⇌ Pyruvate [cytosol] + Maltose 6'-phosphate [cytosol]
   Genes: Latilactobacillus_curvatus_ELA214002__testmultiplegenomes.RAST.CDS.1115

9. D mannose transport via PEP Pyr PTS
   D-Mannose [extracellular space] + Phosphoenolpyruvate [cytosol] ⇌ Pyruvate [cytosol] + D-Mannose 6-phosphate [cytosol]
   Genes: (Latilactobacillus_curvatus_ELA214002__testmultiplegenomes.RAST.CDS.1205 or Latilactobacillus_curvatus_ELA214002__testmultiplegenomes.RAST.CDS.1591) or (Latilactobacillus_curvatus_ELA214002__testmultiplegenomes.RAST.CDS.1115 and Latilactobacillus_curvatus_ELA214002__testmultiplegenomes.RAST.CDS.337) or (Latilactobacillus_curvatus_ELA214002__testmultiplegenomes.RAST.CDS.1202 or Latilactobacillus_curvatus_ELA214002__testmultiplegenomes.RAST.CDS.337) or Latilactobacillus_curvatus_ELA214002__testmultiplegenomes.RAST.CDS.1593 or (Latilactobacillus_curvatus_ELA214002__testmultiplegenomes.RAST.CDS.1207 or Latilactobacillus_curvatus_ELA214002__testmultiplegenomes.RAST.CDS.1593) or (Latilactobacillus_curvatus_ELA214002__testmultiplegenomes.RAST.CDS.337 or Latilactobacillus_curvatus_ELA214002__testmultiplegenomes.RAST.CDS.1592 or Latilactobacillus_curvatus_ELA214002__testmultiplegenomes.RAST.CDS.1206)

10. mannitol transport via PEP Pyr PTS
   D-Mannitol [extracellular space] + Phosphoenolpyruvate [cytosol] ⇌ Pyruvate [cytosol] + D-Mannitol 1-phosphate [cytosol]
   Genes: Latilactobacillus_curvatus_ELA214002__testmultiplegenomes.RAST.CDS.1115

11. salicin transport via PEP Pyr PTS
   Salicin [extracellular space] + Phosphoenolpyruvate [cytosol] ⇌ Pyruvate [cytosol] + salc6p [cytosol]
   Genes: Latilactobacillus_curvatus_ELA214002__testmultiplegenomes.RAST.CDS.1115

12. sucrose transport via PEP Pyr PTS
   Sucrose [extracellular space] + Phosphoenolpyruvate [cytosol] ⇌ Pyruvate [cytosol] + Sucrose 6-phosphate [cytosol]
   Genes: Latilactobacillus_curvatus_ELA214002__testmultiplegenomes.RAST.CDS.1849 or Latilactobacillus_curvatus_ELA214002__testmultiplegenomes.RAST.CDS.1849 or Latilactobacillus_curvatus_ELA214002__testmultiplegenomes.RAST.CDS.1115 or Latilactobacillus_curvatus_ELA214002__testmultiplegenomes.RAST.CDS.1849

13. N acetylmuramate transport via PEP Pyr PTS periplasm
   N-Acetylmuramate [extracellular space] + Phosphoenolpyruvate [cytosol] ⇌ Pyruvate [cytosol] + N-acetylmuramate 6-phosphate [cytosol]
   Genes: Latilactobacillus_curvatus_ELA214002__testmultiplegenomes.RAST.CDS.1178 or Latilactobacillus_curvatus_ELA214002__testmultiplegenomes.RAST.CDS.1178

14. D sorbitol transport via PEP Pyr PTS periplasm
   D-Sorbitol [extracellular space] + Phosphoenolpyruvate [cytosol] ⇌ Pyruvate [cytosol] + D-Sorbitol 6-phosphate [cytosol]
   Genes: Latilactobacillus_curvatus_ELA214002__testmultiplegenomes.RAST.CDS.1115

15. Lactose transport via PEP Pyr PTS
   Lactose [extracellular space] + Phosphoenolpyruvate [cytosol] ⇌ Pyruvate [cytosol] + Lactose-6-phosphate [cytosol]
   Genes: Latilactobacillus_curvatus_ELA214002__testmultiplegenomes.RAST.CDS.1669 or Latilactobacillus_curvatus_ELA214002__testmultiplegenomes.RAST.CDS.1669 or Latilactobacillus_curvatus_ELA214002__testmultiplegenomes.RAST.CDS.1671

16. rxn11342
   D-Galactose [extracellular space] + Phosphoenolpyruvate [cytosol] ⇌ Pyruvate [cytosol] + D-Galactose 6-phosphate [cytosol]
   Genes: Latilactobacillus_curvatus_ELA214002__testmultiplegenomes.RAST.CDS.558 or Latilactobacillus_curvatus_ELA214002__testmultiplegenomes.RAST.CDS.559 or Latilactobacillus_curvatus_ELA214002__testmultiplegenomes.RAST.CDS.557

17. phosphate transporting ATPase, EC 3.6.3.27, 3.A.1.7.-, 7.3.2.1
   ATP [cytosol] + H2O [cytosol] + Phosphate [extracellular space] → ADP [cytosol] + 2 Phosphate [cytosol] + H+ [cytosol]
   Genes: (Latilactobacillus_curvatus_ELA214002__testmultiplegenomes.RAST.CDS.1319 or Latilactobacillus_curvatus_ELA214002__testmultiplegenomes.RAST.CDS.403) or Latilactobacillus_curvatus_ELA214002__testmultiplegenomes.RAST.CDS.402 or (Latilactobacillus_curvatus_ELA214002__testmultiplegenomes.RAST.CDS.400 or Latilactobacillus_curvatus_ELA214002__testmultiplegenomes.RAST.CDS.399) or (Latilactobacillus_curvatus_ELA214002__testmultiplegenomes.RAST.CDS.73 or Latilactobacillus_curvatus_ELA214002__testmultiplegenomes.RAST.CDS.1230 or Latilactobacillus_curvatus_ELA214002__testmultiplegenomes.RAST.CDS.616) or Latilactobacillus_curvatus_ELA214002__testmultiplegenomes.RAST.CDS.401

18. D Glucose ABC transport, EC 7.5.2.-
   ATP [cytosol] + H2O [cytosol] + D-Glucose [extracellular space] → ADP [cytosol] + Phosphate [cytosol] + H+ [cytosol] + D-Glucose [cytosol]
   Genes: Latilactobacillus_curvatus_ELA214002__testmultiplegenomes.RAST.CDS.1503

19. Heme transport via ABC system
   ATP [cytosol] + H2O [cytosol] + Protoheme [extracellular space] ⇌ ADP [cytosol] + Phosphate [cytosol] + H+ [cytosol] + Protoheme [cytosol]
   Genes: unknown gene

20. ABC type manganese permease complex, EC 3.6.3.35, 3.A.1.15.-, 7.2.2.c
   ATP [cytosol] + H2O [cytosol] + Manganese [extracellular space] → ADP [cytosol] + Phosphate [cytosol] + H+ [cytosol] + Manganese [cytosol]
   Genes: Latilactobacillus_curvatus_ELA214002__testmultiplegenomes.RAST.CDS.1199 and Latilactobacillus_curvatus_ELA214002__testmultiplegenomes.RAST.CDS.1200 and Latilactobacillus_curvatus_ELA214002__testmultiplegenomes.RAST.CDS.1201

21. zinc transport via ABC system, EC 3.A.1.15.-, 7.2.2.s
   ATP [cytosol] + H2O [cytosol] + Zinc [extracellular space] → ADP [cytosol] + Phosphate [cytosol] + H+ [cytosol] + Zinc [cytosol]
   Genes: Latilactobacillus_curvatus_ELA214002__testmultiplegenomes.RAST.CDS.276 or Latilactobacillus_curvatus_ELA214002__testmultiplegenomes.RAST.CDS.274 or Latilactobacillus_curvatus_ELA214002__testmultiplegenomes.RAST.CDS.275

22. ATP phosphohydrolase polar amino acid importing, EC 3.6.3.21, 7.4.2.1
   ATP [cytosol] + H2O [cytosol] + L-Glutamine [extracellular space] → ADP [cytosol] + Phosphate [cytosol] + H+ [cytosol] + L-Glutamine [cytosol]
   Genes: Latilactobacillus_curvatus_ELA214002__testmultiplegenomes.RAST.CDS.1143 or Latilactobacillus_curvatus_ELA214002__testmultiplegenomes.RAST.CDS.1143

23. TRANS RXNBWI 115637cemaizeexpGLN
   L-Glutamine [extracellular space] + H+ [extracellular space] ⇌ H+ [cytosol] + L-Glutamine [cytosol]
   Genes: unknown gene

24. choline transport via ABC system
   ATP [cytosol] + H2O [cytosol] + Choline [extracellular space] → ADP [cytosol] + Phosphate [cytosol] + H+ [cytosol] + Choline [cytosol]
   Genes: Latilactobacillus_curvatus_ELA214002__testmultiplegenomes.RAST.CDS.899 or Latilactobacillus_curvatus_ELA214002__testmultiplegenomes.RAST.CDS.897 or Latilactobacillus_curvatus_ELA214002__testmultiplegenomes.RAST.CDS.898 or Latilactobacillus_curvatus_ELA214002__testmultiplegenomes.RAST.CDS.900

25. TRANS RXN 99cp
   Choline [extracellular space] + H+ [extracellular space] ⇌ H+ [cytosol] + Choline [cytosol]
   Genes: Latilactobacillus_curvatus_ELA214002__testmultiplegenomes.RAST.CDS.296

26. monosaccharide transporting ATPase, EC 3.6.3.17
   ATP [cytosol] + H2O [cytosol] + D-Ribose [extracellular space] → ADP [cytosol] + Phosphate [cytosol] + H+ [cytosol] + D-Ribose [cytosol]
   Genes: Latilactobacillus_curvatus_ELA214002__testmultiplegenomes.RAST.CDS.1157 or Latilactobacillus_curvatus_ELA214002__testmultiplegenomes.RAST.CDS.1156

27. putrescine transport via ABC system, EC 3.6.3.31
   ATP [cytosol] + H2O [cytosol] + Putrescine [extracellular space] → ADP [cytosol] + Phosphate [cytosol] + H+ [cytosol] + Putrescine [cytosol]
   Genes: Latilactobacillus_curvatus_ELA214002__testmultiplegenomes.RAST.CDS.760 or Latilactobacillus_curvatus_ELA214002__testmultiplegenomes.RAST.CDS.759 or Latilactobacillus_curvatus_ELA214002__testmultiplegenomes.RAST.CDS.762 or Latilactobacillus_curvatus_ELA214002__testmultiplegenomes.RAST.CDS.761

28. Transport of putrescine extracellular
   H+ [extracellular space] + Putrescine [extracellular space] ⇌ H+ [cytosol] + Putrescine [cytosol]
   Genes: unknown gene

29. TRANS RXNAVI 26732cebrachyexpCPD 3609, EC 3.6.3.18, 3.6.3.19, 3.A.1.1.-
   ATP [cytosol] + H2O [cytosol] + Maltose [extracellular space] → ADP [cytosol] + Phosphate [cytosol] + H+ [cytosol] + Maltose [cytosol]
   Genes: Latilactobacillus_curvatus_ELA214002__testmultiplegenomes.RAST.CDS.1503

30. L arabinose transport via ABC system
   ATP [cytosol] + H2O [cytosol] + L-Arabinose [extracellular space] → ADP [cytosol] + Phosphate [cytosol] + H+ [cytosol] + L-Arabinose [cytosol]
   Genes: Latilactobacillus_curvatus_ELA214002__testmultiplegenomes.RAST.CDS.1503

31. Glycine betaine transport via ABC system, EC 3.A.1.12.-
   ATP [cytosol] + H2O [cytosol] + Glycine betaine [extracellular space] → ADP [cytosol] + Phosphate [cytosol] + H+ [cytosol] + Glycine betaine [cytosol]
   Genes: (Latilactobacillus_curvatus_ELA214002__testmultiplegenomes.RAST.CDS.838 or Latilactobacillus_curvatus_ELA214002__testmultiplegenomes.RAST.CDS.252) or ((Latilactobacillus_curvatus_ELA214002__testmultiplegenomes.RAST.CDS.838 or Latilactobacillus_curvatus_ELA214002__testmultiplegenomes.RAST.CDS.252) and (Latilactobacillus_curvatus_ELA214002__testmultiplegenomes.RAST.CDS.837 or Latilactobacillus_curvatus_ELA214002__testmultiplegenomes.RAST.CDS.251) and (Latilactobacillus_curvatus_ELA214002__testmultiplegenomes.RAST.CDS.837 or Latilactobacillus_curvatus_ELA214002__testmultiplegenomes.RAST.CDS.250))

32. Glycine betaine transport via proton symport reversible, EC 2.A.1.6.-
   Glycine betaine [extracellular space] + H+ [extracellular space] ⇌ H+ [cytosol] + Glycine betaine [cytosol]
   Genes: Latilactobacillus_curvatus_ELA214002__testmultiplegenomes.RAST.CDS.296

33. D methionine transport via ABC system, EC 7.4.2.j
   ATP [cytosol] + H2O [cytosol] + D-Methionine [extracellular space] → ADP [cytosol] + Phosphate [cytosol] + H+ [cytosol] + D-Methionine [cytosol]
   Genes: Latilactobacillus_curvatus_ELA214002__testmultiplegenomes.RAST.CDS.581 and Latilactobacillus_curvatus_ELA214002__testmultiplegenomes.RAST.CDS.580

34. Choline ABC transport
   ATP [cytosol] + H2O [cytosol] + Choline sulfate [extracellular space] → ADP [cytosol] + Phosphate [cytosol] + H+ [cytosol] + Choline sulfate [cytosol]
   Genes: Latilactobacillus_curvatus_ELA214002__testmultiplegenomes.RAST.CDS.897

35. Crotono betaine ABC transport
   ATP [cytosol] + H2O [cytosol] + ctbt [extracellular space] → ADP [cytosol] + Phosphate [cytosol] + H+ [cytosol] + ctbt [cytosol]
   Genes: (Latilactobacillus_curvatus_ELA214002__testmultiplegenomes.RAST.CDS.838 or Latilactobacillus_curvatus_ELA214002__testmultiplegenomes.RAST.CDS.252) and (Latilactobacillus_curvatus_ELA214002__testmultiplegenomes.RAST.CDS.837 or Latilactobacillus_curvatus_ELA214002__testmultiplegenomes.RAST.CDS.250) and (Latilactobacillus_curvatus_ELA214002__testmultiplegenomes.RAST.CDS.837 or Latilactobacillus_curvatus_ELA214002__testmultiplegenomes.RAST.CDS.251)

36. Butyro betaine ABC transport
   ATP [cytosol] + H2O [cytosol] + butb [extracellular space] → ADP [cytosol] + Phosphate [cytosol] + H+ [cytosol] + butb [cytosol]
   Genes: (Latilactobacillus_curvatus_ELA214002__testmultiplegenomes.RAST.CDS.838 or Latilactobacillus_curvatus_ELA214002__testmultiplegenomes.RAST.CDS.252) and (Latilactobacillus_curvatus_ELA214002__testmultiplegenomes.RAST.CDS.837 or Latilactobacillus_curvatus_ELA214002__testmultiplegenomes.RAST.CDS.250) and (Latilactobacillus_curvatus_ELA214002__testmultiplegenomes.RAST.CDS.837 or Latilactobacillus_curvatus_ELA214002__testmultiplegenomes.RAST.CDS.251)

37. ATP phosphohydrolase ferric ion transporting, EC 3.6.3.30, 7.2.2.e
   ATP [cytosol] + H2O [cytosol] + Iron (Fe3+) [extracellular space] → ADP [cytosol] + Phosphate [cytosol] + H+ [cytosol] + Iron (Fe3+) [cytosol]
   Genes: unknown gene

38. Uracil permease, EC 2.A.40.-.-
   H+ [extracellular space] + Uracil [extracellular space] ⇌ H+ [cytosol] + Uracil [cytosol]
   Genes: Latilactobacillus_curvatus_ELA214002__testmultiplegenomes.RAST.CDS.675 or Latilactobacillus_curvatus_ELA214002__testmultiplegenomes.RAST.CDS.94 or Latilactobacillus_curvatus_ELA214002__testmultiplegenomes.RAST.CDS.94

39. TRANS RXN 206ce, EC 2.A.40.-.-
   H+ [extracellular space] + Xanthine [extracellular space] ⇌ H+ [cytosol] + Xanthine [cytosol]
   Genes: Latilactobacillus_curvatus_ELA214002__testmultiplegenomes.RAST.CDS.256 or Latilactobacillus_curvatus_ELA214002__testmultiplegenomes.RAST.CDS.1648 or Latilactobacillus_curvatus_ELA214002__testmultiplegenomes.RAST.CDS.1649

40. TRANS RXNBWI 115525cemaizeexpNA plus
   2 H+ [cytosol] + Sodium [extracellular space] ⇌ 2 H+ [extracellular space] + Sodium [cytosol]
   Genes: (Latilactobacillus_curvatus_ELA214002__testmultiplegenomes.RAST.CDS.735 or Latilactobacillus_curvatus_ELA214002__testmultiplegenomes.RAST.CDS.1489) or (Latilactobacillus_curvatus_ELA214002__testmultiplegenomes.RAST.CDS.1489 or Latilactobacillus_curvatus_ELA214002__testmultiplegenomes.RAST.CDS.735) or Latilactobacillus_curvatus_ELA214002__testmultiplegenomes.RAST.CDS.754 or Latilactobacillus_curvatus_ELA214002__testmultiplegenomes.RAST.CDS.1224 or Latilactobacillus_curvatus_ELA214002__testmultiplegenomes.RAST.CDS.899 or Latilactobacillus_curvatus_ELA214002__testmultiplegenomes.RAST.CDS.898 or Latilactobacillus_curvatus_ELA214002__testmultiplegenomes.RAST.CDS.900 or Latilactobacillus_curvatus_ELA214002__testmultiplegenomes.RAST.CDS.1135

41. Transport of citrate extracellular, EC 2.A.1.6.-
   Citrate [extracellular space] + H+ [extracellular space] ⇌ H+ [cytosol] + Citrate [cytosol]
   Genes: Latilactobacillus_curvatus_ELA214002__testmultiplegenomes.RAST.CDS.509

42. TRANS RXNBWI 115637cemaizeexpL ASPARTATE
   L-Aspartate [extracellular space] + H+ [extracellular space] ⇌ H+ [cytosol] + L-Aspartate [cytosol]
   Genes: Latilactobacillus_curvatus_ELA214002__testmultiplegenomes.RAST.CDS.1594

43. nonpolar amino acid transporting ATPase, EC 3.6.3.22
   ATP [cytosol] + H2O [cytosol] + L-Methionine [extracellular space] → ADP [cytosol] + Phosphate [cytosol] + H+ [cytosol] + L-Methionine [cytosol]
   Genes: (Latilactobacillus_curvatus_ELA214002__testmultiplegenomes.RAST.CDS.581 and Latilactobacillus_curvatus_ELA214002__testmultiplegenomes.RAST.CDS.580) or Latilactobacillus_curvatus_ELA214002__testmultiplegenomes.RAST.CDS.582

44. TRANS RXNBWI 115637cemaizeexpMET
   H+ [extracellular space] + L-Methionine [extracellular space] ⇌ H+ [cytosol] + L-Methionine [cytosol]
   Genes: unknown gene

45. Biotin ABC transporter
   ATP [cytosol] + H2O [cytosol] + Biotin [extracellular space] → ADP [cytosol] + Phosphate [cytosol] + H+ [cytosol] + Biotin [cytosol]
   Genes: Latilactobacillus_curvatus_ELA214002__testmultiplegenomes.RAST.CDS.20

46. Biotin uptake
   Biotin [extracellular space] + H+ [extracellular space] ⇌ H+ [cytosol] + Biotin [cytosol]
   Genes: unknown gene

47. D glucose transport via PEP Pyr PTS
   D-Glucose [extracellular space] + Phosphoenolpyruvate [cytosol] → Pyruvate [cytosol] + D-Glucose 6-phosphate [cytosol]
   Genes: Latilactobacillus_curvatus_ELA214002__testmultiplegenomes.RAST.CDS.1115 or Latilactobacillus_curvatus_ELA214002__testmultiplegenomes.RAST.CDS.1116

48. TRANS RXNBWI 115637cemaizeexpLEU
   H+ [extracellular space] + L-Leucine [extracellular space] ⇌ H+ [cytosol] + L-Leucine [cytosol]
   Genes: unknown gene

49. TRANS RXNBWI 115637cemaizeexpILE
   H+ [extracellular space] + L-Isoleucine [extracellular space] ⇌ H+ [cytosol] + L-Isoleucine [cytosol]
   Genes: unknown gene

50. folate transport via proton simport
   Folate [extracellular space] + H+ [extracellular space] ⇌ H+ [cytosol] + Folate [cytosol]
   Genes: unknown gene

51. TRANS RXNBWI 115637cemaizeexpGLT
   L-Glutamate [extracellular space] + H+ [extracellular space] ⇌ H+ [cytosol] + L-Glutamate [cytosol]
   Genes: Latilactobacillus_curvatus_ELA214002__testmultiplegenomes.RAST.CDS.1594

52. TRANS RXNBWI 115637cemaizeexpHIS
   H+ [extracellular space] + L-Histidine [extracellular space] ⇌ H+ [cytosol] + L-Histidine [cytosol]
   Genes: unknown gene

53. TRANS RXNBWI 115637cemaizeexpTHR
   H+ [extracellular space] + L-Threonine [extracellular space] ⇌ H+ [cytosol] + L-Threonine [cytosol]
   Genes: unknown gene

54. TRANS RXNBWI 115637cemaizeexpTYR, EC 2.A.3.1.-
   H+ [extracellular space] + L-Tyrosine [extracellular space] ⇌ H+ [cytosol] + L-Tyrosine [cytosol]
   Genes: unknown gene

55. TRANS RXNBWI 115637cemaizeexpARG
   L-Arginine [extracellular space] + H+ [extracellular space] ⇌ H+ [cytosol] + L-Arginine [cytosol]
   Genes: unknown gene

56. arginineornithine antiporter periplasm
   L-Arginine [extracellular space] + Ornithine [cytosol] ⇌ Ornithine [extracellular space] + L-Arginine [cytosol]
   Genes: Latilactobacillus_curvatus_ELA214002__testmultiplegenomes.RAST.CDS.1734 or Latilactobacillus_curvatus_ELA214002__testmultiplegenomes.RAST.CDS.1765

57. TRANS RXNBWI 115637cemaizeexpPHE, EC 2.A.3.1.-
   H+ [extracellular space] + L-Phenylalanine [extracellular space] ⇌ H+ [cytosol] + L-Phenylalanine [cytosol]
   Genes: unknown gene

58. TRANS RXNBWI 115637cemaizeexpSER, EC 2.A.42.-.-
   H+ [extracellular space] + L-Serine [extracellular space] ⇌ H+ [cytosol] + L-Serine [cytosol]
   Genes: unknown gene

59. Pantothenate reversible transport via proton symport
   H+ [extracellular space] + pnto_R [extracellular space] ⇌ H+ [cytosol] + pnto_R [cytosol]
   Genes: unknown gene

60. Nicotinate transport Plasma membrane
   Nicotinate [extracellular space] ⇌ Nicotinate [cytosol]
   Genes: unknown gene

61. TRANS RXN 203ce
   Adenosine [extracellular space] + H+ [extracellular space] → H+ [cytosol] + Adenosine [cytosol]
   Genes: unknown gene

62. TRANS RXNBWI 115401cemaizeexpOH
   H2O [extracellular space] ⇌ H2O [cytosol]
   Genes: unknown gene

63. CO2 transporter via diffusion
   CO2 [extracellular space] ⇌ CO2 [cytosol]
   Genes: unknown gene

64. TRANS RXNAVI 26568ce
   O2 [extracellular space] → O2 [cytosol]
   Genes: unknown gene

65. acetate reversible transport via proton symport, EC 2.A.1.13.-
   H+ [cytosol] + Acetate [cytosol] → Acetate [extracellular space] + H+ [extracellular space]
   Genes: unknown gene

66. TRANS RXNBWI 115637cemaizeexpL ALPHA ALANINE
   L-Alanine [extracellular space] + H+ [extracellular space] ⇌ H+ [cytosol] + L-Alanine [cytosol]
   Genes: unknown gene

67. Transport of arabinose low affinity extracellular
   D Arabinose [extracellular space] → D Arabinose [cytosol]
   Genes: unknown gene

68. arsenobetaine transport in via ABC system
   ATP [cytosol] + H2O [cytosol] + ARSENOBETAINE C5H11AsO2 [extracellular space] → ADP [cytosol] + Phosphate [cytosol] + H+ [cytosol] + ARSENOBETAINE C5H11AsO2 [cytosol]
   Genes: (Latilactobacillus_curvatus_ELA214002__testmultiplegenomes.RAST.CDS.252 or Latilactobacillus_curvatus_ELA214002__testmultiplegenomes.RAST.CDS.838) and (Latilactobacillus_curvatus_ELA214002__testmultiplegenomes.RAST.CDS.837 or Latilactobacillus_curvatus_ELA214002__testmultiplegenomes.RAST.CDS.250) and (Latilactobacillus_curvatus_ELA214002__testmultiplegenomes.RAST.CDS.251 or Latilactobacillus_curvatus_ELA214002__testmultiplegenomes.RAST.CDS.837)

69. TRANS RXNBWI 115637cemaizeexpASN
   L-Asparagine [extracellular space] + H+ [extracellular space] ⇌ H+ [cytosol] + L-Asparagine [cytosol]
   Genes: unknown gene

70. calcium transport inout via proton antiporter, EC 2.A.19.-.-
   H+ [cytosol] + Calcium [extracellular space] → H+ [extracellular space] + Calcium [cytosol]
   Genes: unknown gene

71. Cadmium translocating P type ATPase, EC 3.6.3.3, 3.6.3.46, 3.A.3.-.-
   ATP [cytosol] + H2O [cytosol] + Cadmium [cytosol] → ADP [cytosol] + Phosphate [cytosol] + H+ [cytosol] + Cadmium [extracellular space]
   Genes: Latilactobacillus_curvatus_ELA214002__testmultiplegenomes.RAST.CDS.1113 or Latilactobacillus_curvatus_ELA214002__testmultiplegenomes.RAST.CDS.1562 or Latilactobacillus_curvatus_ELA214002__testmultiplegenomes.RAST.CDS.114

72. chorismate transport inout via proton symport
   Chorismate [extracellular space] + H+ [extracellular space] → H+ [cytosol] + Chorismate [cytosol]
   Genes: unknown gene

73. TRANS RXN 199ce
   Cytosine [extracellular space] + H+ [extracellular space] ⇌ H+ [cytosol] + Cytosine [cytosol]
   Genes: Latilactobacillus_curvatus_ELA214002__testmultiplegenomes.RAST.CDS.675

74. D gluconate transport via proton symport reversible
   D-Gluconate [extracellular space] + H+ [extracellular space] ⇌ H+ [cytosol] + D-Gluconate [cytosol]
   Genes: Latilactobacillus_curvatus_ELA214002__testmultiplegenomes.RAST.CDS.259

75. TRANS RXNBWI 115637cemaizeexpGLY, EC 2.A.3.1.-
   Glycine [extracellular space] + H+ [extracellular space] ⇌ H+ [cytosol] + Glycine [cytosol]
   Genes: unknown gene

76. Maltose permease MAL31, EC 2.A.56.-.-
   H+ [extracellular space] + L-Malate [extracellular space] ⇌ H+ [cytosol] + L-Malate [cytosol]
   Genes: Latilactobacillus_curvatus_ELA214002__testmultiplegenomes.RAST.CDS.509

77. L methionine S oxide transport via ABC system
   ATP [cytosol] + H2O [cytosol] + L-Methionine Sulfoxide [extracellular space] → ADP [cytosol] + Phosphate [cytosol] + H+ [cytosol] + L-Methionine Sulfoxide [cytosol]
   Genes: Latilactobacillus_curvatus_ELA214002__testmultiplegenomes.RAST.CDS.581 and Latilactobacillus_curvatus_ELA214002__testmultiplegenomes.RAST.CDS.580

78. L methionine R oxide transport via ABC system
   ATP [cytosol] + H2O [cytosol] + L-methionine-R-sulfoxide [extracellular space] → ADP [cytosol] + Phosphate [cytosol] + H+ [cytosol] + L-methionine-R-sulfoxide [cytosol]
   Genes: Latilactobacillus_curvatus_ELA214002__testmultiplegenomes.RAST.CDS.581 and Latilactobacillus_curvatus_ELA214002__testmultiplegenomes.RAST.CDS.580

79. manganese transport in via proton symport, EC 2.A.55.-.-
   H+ [extracellular space] + Manganese [extracellular space] → H+ [cytosol] + Manganese [cytosol]
   Genes: Latilactobacillus_curvatus_ELA214002__testmultiplegenomes.RAST.CDS.308 or Latilactobacillus_curvatus_ELA214002__testmultiplegenomes.RAST.CDS.258

80. TRANS RXNBWI 115637cemaizeexpPRO
   H+ [extracellular space] + L-Proline [extracellular space] ⇌ H+ [cytosol] + L-Proline [cytosol]
   Genes: unknown gene

81. riboflavin transport in via proton symport
   H+ [extracellular space] + Riboflavin [extracellular space] ⇌ H+ [cytosol] + Riboflavin [cytosol]
   Genes: Latilactobacillus_curvatus_ELA214002__testmultiplegenomes.RAST.CDS.164

82. sulfate transport in via proton symport, EC 2.A.53.-.-
   H+ [extracellular space] + Sulfate [extracellular space] → H+ [cytosol] + Sulfate [cytosol]
   Genes: unknown gene

83. TRANS RXNBWI 115637cemaizeexpTRP, EC 2.A.3.1.-
   H+ [extracellular space] + L-Tryptophan [extracellular space] ⇌ H+ [cytosol] + L-Tryptophan [cytosol]
   Genes: unknown gene

84. TRANS RXNBWI 115637cemaizeexpVAL
   H+ [extracellular space] + L-Valine [extracellular space] ⇌ H+ [cytosol] + L-Valine [cytosol]
   Genes: unknown gene

85. allantoin transport in via proton symport
   Allantoin [extracellular space] + H+ [extracellular space] ⇌ H+ [cytosol] + Allantoin [cytosol]
   Genes: Latilactobacillus_curvatus_ELA214002__testmultiplegenomes.RAST.CDS.675

86. 1 2 diacylglycerol transport via flipping periplasm to cytoplasm n C18 0
   1,2-Diacyl-sn-glycerol (dioctadecanoyl, n-C18:0) [extracellular space] → 1,2-Diacyl-sn-glycerol (dioctadecanoyl, n-C18:0) [cytosol]
   Genes: unknown gene

87. ABC 5 RXNcp, EC 3.6.3.33
   ATP [cytosol] + H2O [cytosol] + Cob(I)alamin [extracellular space] ⇌ ADP [cytosol] + Phosphate [cytosol] + H+ [cytosol] + Cob(I)alamin [cytosol]
   Genes: unknown gene

88. Chlorideproton antiport
   H+ [cytosol] + 2 Chloride [extracellular space] ⇌ H+ [extracellular space] + 2 Chloride [cytosol]
   Genes: Latilactobacillus_curvatus_ELA214002__testmultiplegenomes.RAST.CDS.808

89. cobalt Co plus 2 transport via diffusion extracellular to periplasm
   Co2+ [cytosol] ⇌ Co2+ [extracellular space]
   Genes: Latilactobacillus_curvatus_ELA214002__testmultiplegenomes.RAST.CDS.1892 or Latilactobacillus_curvatus_ELA214002__testmultiplegenomes.RAST.CDS.431 or Latilactobacillus_curvatus_ELA214002__testmultiplegenomes.RAST.CDS.893

90. L carnitine outward transport H plus antiport
   L-Carnitine [extracellular space] + H+ [extracellular space] ⇌ H+ [cytosol] + L-Carnitine [cytosol]
   Genes: Latilactobacillus_curvatus_ELA214002__testmultiplegenomes.RAST.CDS.296

91. Fatty acid dodecanoate transport via facilitated irreversible diffusion extracellular to periplasm
   Dodecanoate (n-C12:0) [extracellular space] → Dodecanoate (n-C12:0) [cytosol]
   Genes: unknown gene

92. hydrogen transport via diffusion extracellular to periplasm
   Hydrogen [cytosol] ⇌ Hydrogen [extracellular space]
   Genes: unknown gene

93. Mercury Hg plus 2 ABC transporter periplasm
   ATP [cytosol] + H2O [cytosol] + Mercury charged 2 [cytosol] → ADP [cytosol] + Phosphate [cytosol] + H+ [cytosol] + Mercury charged 2 [extracellular space]
   Genes: Latilactobacillus_curvatus_ELA214002__testmultiplegenomes.RAST.CDS.114 or Latilactobacillus_curvatus_ELA214002__testmultiplegenomes.RAST.CDS.1113 or Latilactobacillus_curvatus_ELA214002__testmultiplegenomes.RAST.CDS.1562

94. Thiamine transporter
   H+ [extracellular space] + Thiamin [extracellular space] ⇌ H+ [cytosol] + Thiamin [cytosol]
   Genes: Latilactobacillus_curvatus_ELA214002__testmultiplegenomes.RAST.CDS.675

95. TRANS RXNBWI 115637cemaizeexpCYS
   L-Cysteine [extracellular space] + H+ [extracellular space] ⇌ H+ [cytosol] + L-Cysteine [cytosol]
   Genes: unknown gene

96. S adenosylmethionine permease SAM3
   S-Adenosyl-L-methionine [extracellular space] + H+ [extracellular space] ⇌ H+ [cytosol] + S-Adenosyl-L-methionine [cytosol]
   Genes: unknown gene

97. GABA specific permease
   5-Amino-4-oxopentanoate [extracellular space] + H+ [extracellular space] → H+ [cytosol] + 5-Amino-4-oxopentanoate [cytosol]
   Genes: unknown gene

98. NADH dehydrogenase demethylmenaquinone 8 28 protons, EC 1.6.5.3
   2.8 H+ [extracellular space] + NAD+ [cytosol] + 2-Demethylmenaquinol 8 [cytosol] → 3.8 H+ [cytosol] + NADH [cytosol] + 2-Demethylmenaquinone 8 [cytosol]
   Genes: unknown gene

99. Tetradecanoate transport via proton symport
   H+ [extracellular space] + Tetradecanoate (n-C14:0) [extracellular space] → H+ [cytosol] + Tetradecanoate (n-C14:0) [cytosol]
   Genes: unknown gene

100. Lead Pb plus 2 ABC transporter
   ATP [cytosol] + H2O [cytosol] + Pb [cytosol] → ADP [cytosol] + Phosphate [cytosol] + H+ [cytosol] + Pb [extracellular space]
   Genes: Latilactobacillus_curvatus_ELA214002__testmultiplegenomes.RAST.CDS.1113 or Latilactobacillus_curvatus_ELA214002__testmultiplegenomes.RAST.CDS.1562 or Latilactobacillus_curvatus_ELA214002__testmultiplegenomes.RAST.CDS.114

101. Methane Transport
   Methane [extracellular space] ⇌ Methane [cytosol]
   Genes: unknown gene

102. Methanol diffusion
   Methanol [extracellular space] ⇌ Methanol [cytosol]
   Genes: unknown gene

103. 4 Hydroxybenzoate transport via proton symport
   4-Hydroxybenzoate [extracellular space] + H+ [extracellular space] → H+ [cytosol] + 4-Hydroxybenzoate [cytosol]
   Genes: unknown gene

104. Pyridoxal transport
   Pyridoxal [extracellular space] ⇌ Pyridoxal [cytosol]
   Genes: unknown gene

105. Gly Cys ABC transporters, EC 3.A.1.5.-
   ATP [cytosol] + H2O [cytosol] + glycys [extracellular space] → ADP [cytosol] + Phosphate [cytosol] + H+ [cytosol] + glycys [cytosol]
   Genes: Latilactobacillus_curvatus_ELA214002__testmultiplegenomes.RAST.CDS.501 or Latilactobacillus_curvatus_ELA214002__testmultiplegenomes.RAST.CDS.502

106. S Adenosyl L homocysteine transporter
   S-Ribosyl-L-homocysteine [cytosol] → S-Ribosyl-L-homocysteine [extracellular space]
   Genes: unknown gene

107. spermidine transport via ABC system, EC 3.6.3.31
   ATP [cytosol] + H2O [cytosol] + Spermidine [extracellular space] → ADP [cytosol] + Phosphate [cytosol] + H+ [cytosol] + Spermidine [cytosol]
   Genes: Latilactobacillus_curvatus_ELA214002__testmultiplegenomes.RAST.CDS.760 or Latilactobacillus_curvatus_ELA214002__testmultiplegenomes.RAST.CDS.759 or Latilactobacillus_curvatus_ELA214002__testmultiplegenomes.RAST.CDS.762 or Latilactobacillus_curvatus_ELA214002__testmultiplegenomes.RAST.CDS.761

108. spermidine transport in via proton antiport
   H+ [extracellular space] + Spermidine [cytosol] ⇌ H+ [cytosol] + Spermidine [extracellular space]
   Genes: unknown gene

109. TRANS RXN 187ce, EC 1.A.1.-.-
   Potassium [cytosol] → Potassium [extracellular space]
   Genes: Latilactobacillus_curvatus_ELA214002__testmultiplegenomes.RAST.CDS.1575

110. TRANS RXN 3ce, EC 2.A.37.-.-
   H+ [extracellular space] + Potassium [extracellular space] ⇌ H+ [cytosol] + Potassium [cytosol]
   Genes: Latilactobacillus_curvatus_ELA214002__testmultiplegenomes.RAST.CDS.631

111. L lysine transport out via proton antiport reversible
   H+ [extracellular space] + L-Lysine [cytosol] → H+ [cytosol] + L-Lysine [extracellular space]
   Genes: unknown gene

112. TRANS RXN 58cp
   H+ [extracellular space] + L-Lysine [extracellular space] ⇌ H+ [cytosol] + L-Lysine [cytosol]
   Genes: Latilactobacillus_curvatus_ELA214002__testmultiplegenomes.RAST.CDS.1622

113. Copper transporting ATPase, EC 3.6.3.-, 3.6.3.4, 3.A.3.-.-
   ATP [cytosol] + H2O [cytosol] + Copper [cytosol] → ADP [cytosol] + Phosphate [cytosol] + H+ [cytosol] + Copper [extracellular space]
   Genes: Latilactobacillus_curvatus_ELA214002__testmultiplegenomes.RAST.CDS.114 or Latilactobacillus_curvatus_ELA214002__testmultiplegenomes.RAST.CDS.1113 or Latilactobacillus_curvatus_ELA214002__testmultiplegenomes.RAST.CDS.1562

114. Copper transport via ABC system
   ATP [cytosol] + H2O [cytosol] + Copper [extracellular space] → ADP [cytosol] + Phosphate [cytosol] + H+ [cytosol] + Copper [cytosol]
   Genes: Latilactobacillus_curvatus_ELA214002__testmultiplegenomes.RAST.CDS.114 or Latilactobacillus_curvatus_ELA214002__testmultiplegenomes.RAST.CDS.1562 or Latilactobacillus_curvatus_ELA214002__testmultiplegenomes.RAST.CDS.1113

115. TRANS RXN 141ce, EC 1.A.35.-.-
   Magnesium [cytosol] ⇌ Magnesium [extracellular space]
   Genes: Latilactobacillus_curvatus_ELA214002__testmultiplegenomes.RAST.CDS.1892 or Latilactobacillus_curvatus_ELA214002__testmultiplegenomes.RAST.CDS.431 or Latilactobacillus_curvatus_ELA214002__testmultiplegenomes.RAST.CDS.893

116. Mg2 plus importing ATPase, EC 3.6.3.2, 7.2.2.m
   ATP [cytosol] + H2O [cytosol] + Magnesium [extracellular space] → ADP [cytosol] + Phosphate [cytosol] + H+ [cytosol] + Magnesium [cytosol]
   Genes: unknown gene

117. cytochrome c reductase ubiquinol 2 protons
   Ubiquinol-8 [cytosol] + 2 cytcox [cytosol] → 2 H+ [extracellular space] + Ubiquinone-8 [cytosol] + 2 cytcr [cytosol]
   Genes: unknown gene

118. cytochrome c oxidase 2 protons translocated
   6 H+ [cytosol] + 0.5 O2 [cytosol] + cytcr [cytosol] → H2O [cytosol] + 4 H+ [extracellular space] + cytcox [cytosol]
   Genes: unknown gene